One subsystem of Lactobacillus fructivorans strain ATCC 27394 (Tjmoutinho/Lactobacillus), a genome-scale metabolic model of Fructilactobacillus fructivorans: 11 reactions and 9 genes.
The model file names no subsystems; reactions are grouped by the subsystem or pathway that their identifiers have in BiGG, VMH, KEGG or MetaCyc, so a group may be only a fragment of its pathway.

1. L-ornithine carboxy-lyase (putrescine-forming), EC 4.1.1.17
   Ornithine + H+ → CO2 + Putrescine  (cytosol)
   Genes: 1614_._11_._peg_._1390 or 1614_._11_._peg_._1391

2. L-glutamate 5-semialdehyde dehydratase (spontaneous)
   L-Glutamate5-semialdehyde → H2O + H+ + 1-Pyrroline-5-carboxylate  (cytosol)

3. L-Proline:NADP+ 5-oxidoreductase, EC 1.5.1.2
   NADP + L-Proline ⇌ NADPH + 2 H+ + 1-Pyrroline-5-carboxylate  (cytosol)
   Genes: 1614_._11_._peg_._535

4. L-Proline:NAD+ 5-oxidoreductase, EC 1.5.1.2
   NAD + L-Proline ⇌ NADH + 2 H+ + 1-Pyrroline-5-carboxylate  (cytosol)
   Genes: 1614_._11_._peg_._535

5. gamma-glutamyl-gamma aminobutyric acid dehydrogenase, EC 1.2.1.-
   H2O + NADP + gamma-glutamyl-gamma-butyraldehyde → NADPH + 2 H+ + gamma-Glutamyl-GABA  (cytosol)
   Genes: 1614_._11_._peg_._1396 or 1614_._11_._peg_._1397

6. L-Arginine iminohydrolase, EC 3.5.3.6
   H2O + L-Arginine → NH3 + Citrulline  (cytosol)
   Genes: (1614_._11_._peg_._678 or 1614_._11_._peg_._748) or (1614_._11_._peg_._678 or 1614_._11_._peg_._748)

7. 4-Guanidinobutanoate amidinohydrolase, EC 3.5.3.7
   H2O + 4-Guanidinobutanoate ⇌ Urea + GABA  (cytosol)
   Genes: 1614_._11_._peg_._3

8. 4-aminobutanal:NAD+ 1-oxidoreductase, EC 1.2.1.-, 1.2.1.19, 1.2.1.3
   H2O + NAD + 4-Aminobutanal → NADH + 2 H+ + GABA  (cytosol)
   Genes: 1614_._11_._peg_._1396 or 1614_._11_._peg_._1397

9. rxn05126, EC 1.2.1.-
   H2O + NAD + gamma-glutamyl-gamma-butyraldehyde → NADH + 2 H+ + gamma-Glutamyl-GABA  (cytosol)
   Genes: 1614_._11_._peg_._1396 or 1614_._11_._peg_._1397

10. N2-succinyl-L-arginine iminohydrolase (decarboxylating), EC 2.6.1.69, 3.5.3.23
   2 H2O + 2 H+ + N2-Succinyl-L-arginine → CO2 + 2 NH3 + N2-Succinyl-L-ornithine  (cytosol)
   Genes: 1614_._11_._peg_._678 or 1614_._11_._peg_._748

11. Carbamoyl-phosphate:L-ornithine carbamoyltransferase, EC 2.1.3.3
   Ornithine + Carbamoylphosphate → Phosphate + H+ + Citrulline  (cytosol)
   Genes: 1614_._11_._peg_._747

Subsystem: Arginine and proline metabolism